Glyoxylate and dicarboxylate metabolism in Wolinella succinogenes (strain ATCC 29543 / DSM 1740 / LMG 7466 / NCTC 11488 / FDC 602W)
Subsystem of Path2Models BMID000000141982, a genome-scale metabolic model of Wolinella succinogenes (strain ATCC 29543 / DSM 1740 / LMG 7466 / NCTC 11488 / FDC 602W). It holds 15 reactions and 21 genes.
The model assigns no subsystems; reactions are grouped by the KEGG pathway of their KEGG reaction, so a group may be only a fragment of its pathway. Arrows are two-way because the pipeline did not curate directions.

reaction | equation | compartment | EC | gene rule | PMID
isocitrate hydro-lyase (cis-aconitate-forming) | H2O + cis-aconitate(3-) <-> isocitrate(3-) | intracellular | 4.2.1.3 | WS1187 | -
citrate hydro-lyase (cis-aconitate-forming) | H2O + cis-aconitate(3-) <-> citrate | intracellular | 4.2.1.3, 4.2.1.4 | WS1187 | -
acetyl-CoA:oxaloacetate C-acetyltransferase (thioester-hydrolysing) | H2O + acetyl-CoA(4-) + oxaloacetate <-> H(+) + CoA + citrate | intracellular | 2.3.3.1, 2.3.3.3, 4.1.3.7 | WS1453 | -
L-Glutamate:ammonia ligase (ADP-forming) | H(+) + L-glutamine zwitterion + ADP + phosphate <-> NH4(+) + ATP + L-glutamate | intracellular | 6.3.1.2 | WS2124 | -
10-Formyltetrahydrofolate amidohydrolase | H2O + 10-formyltetrahydrofolate(2-) <-> H(+) + formate + (6S)-5,6,7,8-tetrahydrofolate | intracellular | 3.5.1.10 | WS1475 | -
Formate:NAD+ oxidoreductase | formate + NAD(+) <-> NADH(2-) + CO(2) | intracellular | 1.2.1.2 | WS0027 or WS0028 or WS0029 or WS0126 or WS0733 or WS0735 or WS0736 or WS1146 or WS1147 or WS1148 or WS0477 | -
(S)-malate:NAD+ oxidoreductase | H(+) + NADH(2-) + oxaloacetate <-> NAD(+) + (S)-malate | intracellular | 1.1.1.299, 1.1.1.37, 1.1.1.38 | WS1064 | -
Glycolate:NAD+ oxidoreductase | H(+) + NADH(2-) + glyoxylate <-> glycolate + NAD(+) | intracellular | 1.1.1.26, 1.1.1.29, 1.1.1.79 | WS0267 | -
Glycolate:oxygen 2-oxidoreductase | hydrogen peroxide + glyoxylate <-> glycolate + dioxygen | intracellular | 1.1.3.-, 1.1.3.15 | WS0267 | -
2-Phosphoglycolate phosphohydrolase | H2O + 2-phosphonatoglycolate(3-) <-> glycolate + phosphate | intracellular | 3.1.3.18 | WS2133 | -
glycolate:NADP+ oxidoreductase | H(+) + NADPH + glyoxylate <-> glycolate + NADP(+) | intracellular | 1.1.1.26, 1.1.1.79 | WS0267 | -
glycolate:acceptor 2-oxidoreductase | AH2 + glyoxylate <-> glycolate + an oxidized electron acceptor | intracellular | 1.1.99.14 | WS0267 | -
5,10-Methylenetetrahydrofolate:glycine hydroxymethyltransferase | (6R)-5,10-methylenetetrahydrofolate + H2O + glycine <-> L-serine + (6S)-5,6,7,8-tetrahydrofolate | intracellular | 2.1.2.1 | WS0085 | -
L-Serine:glyoxylate aminotransferase | L-serine + glyoxylate <-> glycine + 3-hydroxypyruvate | intracellular | 2.6.1.45 | WS0085 | -
(R,R)-tartrate hydro-lyase (oxaloacetate-forming) | H2O + oxaloacetate <-> L-tartrate | intracellular | 4.2.1.32, 4.2.1.81 | WS1529 or WS1530 | -

Genes: WS1187, WS1453, WS1064, WS2124, WS0085, WS1475, WS0267, WS0027, WS0028, WS0029, WS0126, WS0733, WS0735, WS0736, WS1146, WS1147, WS1148, WS0477, WS1529, WS1530, WS2133